One subsystem of Gut microbiome atlas model msp_0071, a genome-scale metabolic model of Roseburia hominis (metagenomic species pangenome msp_0071): 5 reactions.
The model file names no subsystems; reactions are grouped by the subsystem or pathway that their identifiers have in BiGG, VMH, KEGG or MetaCyc, so a group may be only a fragment of its pathway.

- H+ + H2CO3 ⇌ H2O + CO2 in the cytosol. Carbonic acid hydro-lyase (EC 4.2.1.1), no gene assigned.
- NADH + 2 H+ + Hydroxylamine → H2O + NAD + NH3 in the cytosol. Ammonia:(acceptor) oxidoreductase (EC 1.7.1.10, 1.7.99.1), no gene assigned.
- ADP + Carbamoylphosphate → ATP + H+ + Carbamate in the cytosol. ATP:carbamate phosphotransferase (EC 2.7.2.2), no gene assigned.
- 16 H2O + 16 ATP + N2 + 8 Reducedferredoxin ⇌ 16 ADP + 16 Phosphate + 2 NH3 + 6 H+ + 8 Oxidizedferredoxin + H2 in the cytosol. reduced ferredoxin:dinitrogen oxidoreductase (ATP-hydrolysing) (EC 1.18.6.1), no gene assigned.
- O2 + FMNH2 + Ethylnitronate → H2O + FMN + Acetaldehyde + Nitrite in the cytosol. ethylnitronate:oxygen 2-oxidoreductase (nitrite-forming) (EC 1.13.12.16), no gene assigned.

Subsystem: Nitrogen metabolism